34105.52 (emmamglass/Bacterial_Pathogens_GENRE_Database): genome-scale metabolic model of Streptobacillus moniliformis
File 34105.52.sbml in the GitHub repository emmamglass/Bacterial_Pathogens_GENRE_Database.

The model has 750 reactions, 830 metabolites and 496 genes. Metabolites by compartment: cytosol 786, extracellular 44.
The model file names no subsystems; reactions are grouped by the subsystem or pathway that their identifiers have in BiGG, VMH, KEGG or MetaCyc, so a group may be only a fragment of its pathway.

Subsystems (reactions, genes):
- Reactions with no subsystem: 107, 73
- Purine metabolism: 78, 76
- Pyrimidine metabolism: 61, 58
- Exchange and demand reactions: 45, 0
- Transport: 40, 0
- Glycolysis / Gluconeogenesis: 30, 37
- Aminoacyl-tRNA biosynthesis: 20, 28
- Amino sugar and nucleotide sugar metabolism: 15, 13
- Galactose metabolism: 13, 14
- Cysteine and methionine metabolism: 13, 20
- Pentose phosphate pathway: 12, 16
- Nicotinate and nicotinamide metabolism: 12, 11
- Starch and sucrose metabolism: 12, 15
- One carbon pool by folate: 11, 7
- Terpenoid backbone biosynthesis: 10, 7
- Fatty acid biosynthesis: 9, 5
- Drug metabolism - other enzymes: 9, 8
- Pantothenate and CoA biosynthesis: 9, 7
- Glycine, serine and threonine metabolism: 9, 9
- Pentose and glucuronate interconversions: 8, 8
- Arginine and proline metabolism: 8, 9
- Lysine biosynthesis: 8, 9
- Porphyrin and chlorophyll metabolism: 8, 11
- Peptidoglycan biosynthesis: 7, 11
- Fructose and mannose metabolism: 7, 16
- Glycerophospholipid metabolism: 7, 7
- Folate biosynthesis: 7, 3
- Phenylalanine metabolism: 6, 9
- Chlorocyclohexane and chlorobenzene degradation: 6, 2
- Selenocompound metabolism: 6, 13
- Pyruvate metabolism: 5, 7
- Ubiquinone and other terpenoid-quinone biosynthesis: 5, 2
- Riboflavin metabolism: 5, 8
- Histidine metabolism: 5, 0
- Limonene and pinene degradation: 4, 5
- Propanoate metabolism: 4, 5
- Glyoxylate and dicarboxylate metabolism: 4, 5
- Tryptophan metabolism: 4, 5
- Aminobenzoate degradation: 4, 5
- Steroid biosynthesis: 4, 1
- Phenylalanine, tyrosine and tryptophan biosynthesis: 4, 3
- Alanine, aspartate and glutamate metabolism: 4, 4
- Methane metabolism: 4, 4
- Nitrogen metabolism: 4, 4
- D-Glutamine and D-glutamate metabolism: 3, 3
- Glycerolipid metabolism: 3, 4
- Vitamin B6 metabolism: 3, 3
- Sulfur metabolism: 3, 4
- Thiamine metabolism: 3, 3
- Drug metabolism - cytochrome P450: 3, 1
- Glutathione metabolism: 3, 3
- Sphingolipid metabolism: 2, 4
- Fatty Acid Degradation: 2, 3
- Taurine and hypotaurine metabolism: 2, 3
- Ascorbate and aldarate metabolism: 2, 11
- Biotin metabolism: 2, 2
- Fluorobenzoate degradation: 2, 1
- Toluene degradation: 2, 1
- D-Alanine metabolism: 2, 3
- Carbon fixation in photosynthetic organisms: 2, 6
- Cyanoamino acid metabolism: 2, 1
- Phenylpropanoid biosynthesis: 2, 2
- Naphthalene degradation: 2, 2
- Lipoic acid metabolism: 2, 1
- Butirosin and neomycin biosynthesis: 2, 1
- yersiniabactin biosynthesis: 2, 0
- Inositol phosphate metabolism: 2, 0
- Tropane, piperidine and pyridine alkaloid biosynthesis: 2, 0
- Streptomycin biosynthesis: 1, 7
- Penicillin and cephalosporin biosynthesis: 1, 2
- Caprolactam degradation: 1, 5
- Styrene degradation: 1, 2
- Steroid hormone biosynthesis: 1, 2
- Fatty acid elongation: 1, 1
- Synthesis and degradation of ketone bodies: 1, 1
- pyruvate fermentation to acetate and lactate I: 1, 4
- superpathway of cytosolic glycolysis (plants), pyruvate dehydrogenase and TCA cycle: 1, 1
- molybdenum cofactor biosynthesis: 1, 2
- glycerol degradation V: 1, 4
- Biosynthesis of ansamycins: 1, 5
- Carbon fixation pathways in prokaryotes: 1, 1
- Metabolism of xenobiotics by cytochrome P450: 1, 1
- Chloroalkane and chloroalkene degradation: 1, 2
- Tyrosine metabolism: 1, 2
- Retinol metabolism: 1, 1
- Lipopolysaccharide biosynthesis: 1, 1
- Flavone and flavonol biosynthesis: 1, 1
- Zeatin biosynthesis: 1, 1
- Cutin, suberine and wax biosynthesis: 1, 1
- Butanoate metabolism: 1, 1
- Biosynthesis of unsaturated fatty acids: 1, 1
- phosalacine biosynthesis: 1, 0
- superpathway of chorismate metabolism: 1, 0
- L-arginine degradation VII (arginase 3 pathway): 1, 0
- iron reduction and absorption: 1, 0
- L-proline biosynthesis II (from arginine): 1, 0
- urate conversion to allantoin II: 1, 0
- lovastatin biosynthesis: 1, 0
- L-phenylalanine degradation III: 1, 0
- superpathway of histidine, purine, and pyrimidine biosynthesis: 1, 0
- pyridoxal 5'-phosphate biosynthesis II: 1, 0
- UDP-N-acetyl-D-galactosamine biosynthesis II: 1, 0
- phosphinothricin tripeptide biosynthesis: 1, 0
- L-tyrosine degradation III: 1, 0
- Lysine degradation: 1, 0
- superpathway of coenzyme A biosynthesis III (mammals): 1, 0
- nitrogen fixation II (flavodoxin): 1, 0
- nitrite-dependent anaerobic methane oxidation: 1, 0
- 1,3-propanediol biosynthesis (engineered): 1, 0
- hydrogen production I: 1, 0

Biomass reaction Biomass Reaction: 0.4 Protein biosynthesis + 0.15 RNA transcription + 0.05 DNA replication + 0.05 Lipid + 0.2 Cofactor Pool + 20 H2O + 20 ATP => Biomass + 20 ADP + 20 Phosphate